A KEGG organism pathway
Organism: Mycoplasmopsis bovis CQ-W70 (Prokaryotes > Bacteria > Mycoplasmatota > Mycoplasmopsis)
The steps and any description are KEGG's general ones. This genome's genes are matched to them by orthology.
Only part of this genome's gene assignments is listed here.

## Genes
- K668_02410: DNA ligase [K01972; EC 6.5.1.2]
- K668_02240: formamidopyrimidine-DNA glycosylase [K10563; EC 3.2.2.23, 4.2.99.18]

This pathway is Base excision repair - Mycoplasmopsis bovis CQ-W70.
KEGG pathway mbq03410
Class: Genetic Information Processing > Replication and repair

Base excision repair (BER) is the predominant DNA damage repair pathway for the processing of small base lesions, derived from oxidation and alkylation damages. BER is normally defined as DNA repair initiated by lesion-specific DNA glycosylases and completed by either of the two sub-pathways: short-patch BER where only one nucleotide is replaced and long-patch BER where 2-13 nucleotides are replaced. Each sub-pathway of BER relies on the formation of protein complexes that assemble at the site of the DNA lesion and facilitate repair in a coordinated fashion. This process of complex formation appears to provide an increase in specificity and efficiency to the BER pathway, thereby facilitating the maintenance of genome integrity by preventing the accumulation of highly toxic repair intermediates.
